One subsystem of Shigella flexneri 2a str. 2457T (cnapy-org/metabolic-pathway-maps), a genome-scale metabolic model of Shigella flexneri 2a str. 2457T: 52 reactions and 14 genes.

reaction | equation | compartment | EC | gene rule | PMID
Acyl-CoA dehydrogenase (butanoyl-CoA) | Butanoyl-CoA + Flavin adenine dinucleotide oxidized <=> Crotonoyl-CoA + Flavin adenine dinucleotide reduced | cytosol | 1.3.3.6, 1.3.8.1, 1.3.8.7 | yafH [S0292] | -
3-hydroxyacyl-CoA dehydratase (3-hydroxybutanoyl-CoA) | (S)-3-Hydroxybutanoyl-CoA <=> Crotonoyl-CoA + H2O | cytosol | 4.2.1.150, 4.2.1.17, 4.2.1.55 | fadB [S3830] or S2554 | -
Acyl-CoA dehydrogenase (hexanoyl-CoA) | Flavin adenine dinucleotide oxidized + Hexanoyl-CoA (n-C6:0CoA) <=> Flavin adenine dinucleotide reduced + Trans-Hex-2-enoyl-CoA | cytosol | 1.3.99.3 | yafH [S0292] | -
3-hydroxyacyl-CoA dehydratase (3-hydroxyhexanoyl-CoA) | (S)-3-Hydroxyhexanoyl-CoA <=> H2O + Trans-Hex-2-enoyl-CoA | cytosol | 4.2.1.17, 4.2.1.74 | fadB [S3830] or S2554 | -
Acyl-CoA dehydrogenase (octanoyl-CoA) | Flavin adenine dinucleotide oxidized + Octanoyl-CoA (n-C8:0CoA) <=> Flavin adenine dinucleotide reduced + Trans-Oct-2-enoyl-CoA | cytosol | 1.3.3.6, 1.3.8.7, 1.3.8.8 | yafH [S0292] | -
3-hydroxyacyl-CoA dehydratase (3-hydroxyoctanoyl-CoA) | (S)-3-Hydroxyoctanoyl-CoA <=> H2O + Trans-Oct-2-enoyl-CoA | cytosol | 4.2.1.17, 4.2.1.74 | fadB [S3830] or S2554 | -
Acyl-CoA dehydrogenase (decanoyl-CoA) | Decanoyl-CoA (n-C10:0CoA) + Flavin adenine dinucleotide oxidized <=> Trans-Dec-2-enoyl-CoA + Flavin adenine dinucleotide reduced | cytosol | 1.3.99.3 | yafH [S0292] | -
3-hydroxyacyl-CoA dehydratase (3-hydroxydecanoyl-CoA) | (S)-3-Hydroxydecanoyl-CoA <=> Trans-Dec-2-enoyl-CoA + H2O | cytosol | 4.2.1.17, 4.2.1.74 | fadB [S3830] or S2554 | -
Acyl-CoA dehydrogenase (dodecanoyl-CoA) | Dodecanoyl-CoA (n-C12:0CoA) + Flavin adenine dinucleotide oxidized <=> Trans-Dodec-2-enoyl-CoA + Flavin adenine dinucleotide reduced | cytosol | 1.3.3.6, 1.3.8.7, 1.3.8.8 | yafH [S0292] | -
3-hydroxyacyl-CoA dehydratase (3-hydroxydodecanoyl-CoA) | (S)-3-Hydroxydodecanoyl-CoA <=> Trans-Dodec-2-enoyl-CoA + H2O | cytosol | 4.2.1.17, 4.2.1.74 | fadB [S3830] or S2554 | -
Acyl-CoA dehydrogenase (tetradecanoyl-CoA) | Flavin adenine dinucleotide oxidized + Tetradecanoyl-CoA (n-C14:0CoA) <=> Flavin adenine dinucleotide reduced + Trans-Tetradec-2-enoyl-CoA | cytosol | 1.3.3.6, 1.3.8.7, 1.3.8.8 | yafH [S0292] | -
3-cis-2-trans-enoyl-CoA isomerase | Tetradecenoyl-CoA (n-C14:1CoA) <=> Trans-Tetradec-2-enoyl-CoA | cytosol | 5.3.3.8 | fadB [S3830] | -
3-hydroxyacyl-CoA dehydratase (3-hydroxytetradecanoyl-CoA) | (S)-3-Hydroxytetradecanoyl-CoA <=> H2O + Trans-Tetradec-2-enoyl-CoA | cytosol | 4.2.1.17, 4.2.1.74 | fadB [S3830] or S2554 | -
Acyl-CoA dehydrogenase (octadecanoyl-CoA) | Flavin adenine dinucleotide oxidized + Stearoyl-CoA (n-C18:0CoA) <=> Flavin adenine dinucleotide reduced + Trans-Octadec-2-enoyl-CoA | cytosol | - | yafH [S0292] | -
3-cis-2-trans-enoyl-CoA isomerase | Octadecenoyl-CoA (n-C18:1CoA) <=> Trans-Octadec-2-enoyl-CoA | cytosol | 5.3.3.8 | fadB [S3830] | -
3-hydroxyacyl-CoA dehydratase (3-hydroxyoctadecanoyl-CoA) | (S)-3-Hydroxyoctadecanoyl-CoA <=> H2O + Trans-Octadec-2-enoyl-CoA | cytosol | 4.2.1.134, 4.2.1.17 | fadB [S3830] or S2554 | -
3-cis-2-trans-enoyl-CoA isomerase | Hexadecenoyl-CoA (n-C16:1CoA) <=> Trans-Hexadec-2-enoyl-CoA | cytosol | 5.3.3.8 | fadB [S3830] | -
Acyl-CoA dehydrogenase (hexadecanoyl-CoA) | Flavin adenine dinucleotide oxidized + Palmitoyl-CoA (n-C16:0CoA) <=> Flavin adenine dinucleotide reduced + Trans-Hexadec-2-enoyl-CoA | cytosol | 1.3.3.6, 1.3.8.7, 1.3.8.8 | yafH [S0292] | -
3-hydroxyacyl-CoA dehydratase (3-hydroxyhexadecanoyl-CoA) | (S)-3-Hydroxyhexadecanoyl-CoA <=> H2O + Trans-Hexadec-2-enoyl-CoA | cytosol | 4.2.1.17, 4.2.1.74 | fadB [S3830] or S2554 | -
3-cis-2-trans-enoyl-CoA isomerase | Hexadecenoyl-CoA (n-C16:1CoA) => Trans-Hexadec-2-enoyl-CoA | cytosol | 5.3.3.8 | fadB [S3830] | -
3-cis-2-trans-enoyl-CoA isomerase | Octadecenoyl-CoA (n-C18:1CoA) => Trans-Octadec-2-enoyl-CoA | cytosol | 5.3.3.8 | fadB [S3830] | -
3-cis-2-trans-enoyl-CoA isomerase | Tetradecenoyl-CoA (n-C14:1CoA) => Trans-Tetradec-2-enoyl-CoA | cytosol | 5.3.3.8 | fadB [S3830] | -
Acetyl-CoA C-acetyltransferase | 2 Acetyl-CoA <=> Acetoacetyl-CoA + Coenzyme A | cytosol | 2.3.1.9 | S2555 or fadA [S3831] | -
3-hydroxyacyl-CoA dehydrogenase (acetoacetyl-CoA) | Acetoacetyl-CoA + H+ + Nicotinamide adenine dinucleotide - reduced <=> (S)-3-Hydroxybutanoyl-CoA + Nicotinamide adenine dinucleotide | cytosol | 1.1.1.35 | fadB [S3830] or S2554 | -
3-hydroxyacyl-CoA dehydrogenase (acetoacetyl-CoA) | (S)-3-Hydroxybutanoyl-CoA + Nicotinamide adenine dinucleotide => Acetoacetyl-CoA + H+ + Nicotinamide adenine dinucleotide - reduced | cytosol | 1.1.1.35 | fadB [S3830] or S2554 | -
Acetyl-CoA C-acyltransferase (butanoyl-CoA) (r) | Acetyl-CoA + Butanoyl-CoA <=> 3-Oxohexanoyl-CoA + Coenzyme A | cytosol | 2.3.1.16, 2.3.1.9 | S2555 or fadA [S3831] | -
3-hydroxyacyl-CoA dehydrogenase (3-oxohexanoyl-CoA) | 3-Oxohexanoyl-CoA + H+ + Nicotinamide adenine dinucleotide - reduced <=> (S)-3-Hydroxyhexanoyl-CoA + Nicotinamide adenine dinucleotide | cytosol | 1.1.1.211, 1.1.1.35 | fadB [S3830] or S2554 | -
3-hydroxyacyl-CoA dehydrogenase (3-oxohexanoyl-CoA) | (S)-3-Hydroxyhexanoyl-CoA + Nicotinamide adenine dinucleotide => 3-Oxohexanoyl-CoA + H+ + Nicotinamide adenine dinucleotide - reduced | cytosol | 1.1.1.211, 1.1.1.35 | fadB [S3830] or S2554 | -
Acetyl-CoA C-acyltransferase (hexanoyl-CoA) (r) | Acetyl-CoA + Hexanoyl-CoA (n-C6:0CoA) <=> 3-Oxooctanoyl-CoA + Coenzyme A | cytosol | 2.3.1.9 | S2555 or fadA [S3831] | -
3-hydroxyacyl-CoA dehydrogenase (3-oxooctanoyl-CoA) | 3-Oxooctanoyl-CoA + H+ + Nicotinamide adenine dinucleotide - reduced <=> (S)-3-Hydroxyoctanoyl-CoA + Nicotinamide adenine dinucleotide | cytosol | 1.1.1.211, 1.1.1.35 | fadB [S3830] or S2554 | -
3-hydroxyacyl-CoA dehydrogenase (3-oxooctanoyl-CoA) | (S)-3-Hydroxyoctanoyl-CoA + Nicotinamide adenine dinucleotide => 3-Oxooctanoyl-CoA + H+ + Nicotinamide adenine dinucleotide - reduced | cytosol | 1.1.1.211, 1.1.1.35 | S2554 or fadB [S3830] | -
Acetyl-CoA C-acyltransferase (octanoyl-CoA) (r) | Acetyl-CoA + Octanoyl-CoA (n-C8:0CoA) <=> 3-Oxodecanoyl-CoA + Coenzyme A | cytosol | 2.3.1.16, 2.3.1.9 | S2555 or fadA [S3831] | -
3-hydroxyacyl-CoA dehydrogenase (3-oxodecanoyl-CoA) | 3-Oxodecanoyl-CoA + H+ + Nicotinamide adenine dinucleotide - reduced <=> (S)-3-Hydroxydecanoyl-CoA + Nicotinamide adenine dinucleotide | cytosol | 1.1.1.211, 1.1.1.35 | fadB [S3830] or S2554 | -
3-hydroxyacyl-CoA dehydrogenase (3-oxodecanoyl-CoA) | (S)-3-Hydroxydecanoyl-CoA + Nicotinamide adenine dinucleotide => 3-Oxodecanoyl-CoA + H+ + Nicotinamide adenine dinucleotide - reduced | cytosol | 1.1.1.211, 1.1.1.35 | fadB [S3830] or S2554 | -
Acetyl-CoA C-acyltransferase (decanoyl-CoA) (r) | Acetyl-CoA + Decanoyl-CoA (n-C10:0CoA) <=> 3-Oxododecanoyl-CoA + Coenzyme A | cytosol | 2.3.1.9 | S2555 or fadA [S3831] | -
3-hydroxyacyl-CoA dehydrogenase (3-oxododecanoyl-CoA) | 3-Oxododecanoyl-CoA + H+ + Nicotinamide adenine dinucleotide - reduced <=> (S)-3-Hydroxydodecanoyl-CoA + Nicotinamide adenine dinucleotide | cytosol | 1.1.1.211, 1.1.1.35 | fadB [S3830] or S2554 | -
3-hydroxyacyl-CoA dehydrogenase (3-oxododecanoyl-CoA) | (S)-3-Hydroxydodecanoyl-CoA + Nicotinamide adenine dinucleotide => 3-Oxododecanoyl-CoA + H+ + Nicotinamide adenine dinucleotide - reduced | cytosol | 1.1.1.211, 1.1.1.35 | fadB [S3830] or S2554 | -
Acetyl-CoA C-acyltransferase (dodecanoyl-CoA) (r) | Acetyl-CoA + Dodecanoyl-CoA (n-C12:0CoA) <=> 3-Oxotetradecanoyl-CoA + Coenzyme A | cytosol | 2.3.1.16, 2.3.1.9 | S2555 or fadA [S3831] | -
3-hydroxyacyl-CoA dehydrogenase (3-oxotetradecanoyl-CoA) | 3-Oxotetradecanoyl-CoA + H+ + Nicotinamide adenine dinucleotide - reduced <=> (S)-3-Hydroxytetradecanoyl-CoA + Nicotinamide adenine dinucleotide | cytosol | 1.1.1.211, 1.1.1.35 | fadB [S3830] or S2554 | -
3-hydroxyacyl-CoA dehydrogenase (3-oxotetradecanoyl-CoA) | (S)-3-Hydroxytetradecanoyl-CoA + Nicotinamide adenine dinucleotide => 3-Oxotetradecanoyl-CoA + H+ + Nicotinamide adenine dinucleotide - reduced | cytosol | 1.1.1.211, 1.1.1.35 | fadB [S3830] or S2554 | -
Acetyl-CoA C-acyltransferase (tetradecanoyl-CoA) (r) | Acetyl-CoA + Tetradecanoyl-CoA (n-C14:0CoA) <=> 3-Oxohexadecanoyl-CoA + Coenzyme A | cytosol | 2.3.1.155, 2.3.1.16, 2.3.1.9 | S2555 or fadA [S3831] | -
3-hydroxyacyl-CoA dehydrogenase (3-oxohexadecanoyl-CoA) | 3-Oxohexadecanoyl-CoA + H+ + Nicotinamide adenine dinucleotide - reduced <=> (S)-3-Hydroxyhexadecanoyl-CoA + Nicotinamide adenine dinucleotide | cytosol | 1.1.1.211, 1.1.1.35 | fadB [S3830] or S2554 | -
3-hydroxyacyl-CoA dehydrogenase (3-oxohexadecanoyl-CoA) | (S)-3-Hydroxyhexadecanoyl-CoA + Nicotinamide adenine dinucleotide => 3-Oxohexadecanoyl-CoA + H+ + Nicotinamide adenine dinucleotide - reduced | cytosol | 1.1.1.211, 1.1.1.35 | fadB [S3830] or S2554 | -
Acetyl-CoA acyltransferase (hexadecanoyl-CoA), (r) | 3-Oxooctadecanoyl-CoA + Coenzyme A <=> Acetyl-CoA + Palmitoyl-CoA (n-C16:0CoA) | cytosol | - | S2555 or fadA [S3831] | -
Acetyl-CoA carboxylase | Acetyl-CoA + ATP + Bicarbonate => ADP + H+ + Malonyl-CoA + Phosphate | cytosol | 6.4.1.2 | accB [S3510] and accA [S0178] and accD [S2527] and accC [S3511] | -
Malonyl-CoA-ACP transacylase | Acyl carrier protein + Malonyl-CoA <=> Coenzyme A + Malonyl-[acyl-carrier protein] | cytosol | 2.3.1.-, 2.3.1.0, 2.3.1.39 | acpP [S1178] and fabD [S1176] | -
Beta-ketoacyl-ACP synthase | Acetyl-ACP + H+ + Malonyl-[acyl-carrier protein] => Acyl carrier protein + Acetoacetyl-ACP + CO2 | cytosol | 2.3.1.-, 2.3.1.179, 2.3.1.180 | fabB [S2534] or fabF [S1179] | -
Acetyl-CoA ACP transacylase | Acyl carrier protein + Acetyl-CoA <=> Acetyl-ACP + Coenzyme A | cytosol | 2.3.1.-, 2.3.1.179, 2.3.1.180 | acpP [S1178] and fabH [S1175] | -
Beta-ketoacyl-ACP synthase (2) | Acetyl-CoA + H+ + Malonyl-[acyl-carrier protein] => Acetoacetyl-ACP + CO2 + Coenzyme A | cytosol | 2.3.1.180 | fabH [S1175] | -
Malonyl-ACP decarboxylase | H+ + Malonyl-[acyl-carrier protein] => Acetyl-ACP + CO2 | cytosol | 2.3.1, 4.1.1.87 | fabB [S2534] | -
3-hydroxyacyl-CoA dehydrogenase (3-oxooctadecanoyl-CoA), peroxisomal | 3-Oxooctadecanoyl-CoA + H+ + Nicotinamide adenine dinucleotide - reduced <=> (S)-3-Hydroxyoctadecanoyl-CoA + Nicotinamide adenine dinucleotide | cytosol | 1.1.1.35 | fadB [S3830] or S2554 | -
3-hydroxyacyl-CoA dehydrogenase (3-oxooctadecanoyl-CoA) | (S)-3-Hydroxyoctadecanoyl-CoA + Nicotinamide adenine dinucleotide => 3-Oxooctadecanoyl-CoA + H+ + Nicotinamide adenine dinucleotide - reduced | cytosol | 1.1.1.35 | fadB [S3830] or S2554 | -

Genes: S2555, fadA, accB, accA, accD, accC, yafH, acpP, fabH, fadB, S2554, fabB, fabF, fabD

Subsystem: Membrane Lipid Metabolism